Ascorbate and aldarate metabolism - Brucella suis bv. 2 PT09143
KEGG pathway bsup00053
Organism: Brucella suis bv. 2 PT09143 (Prokaryotes > Bacteria > Alphaproteobacteria > Brucella)
Genes are placed on KEGG's reference pathway by orthology. The organism may not use every step.
Class: Metabolism > Carbohydrate metabolism

[Reactions]
UDP-glucose => UDP-glucuronate. UDP-glucose + H2O + 2 NAD+ <=> UDP-glucuronate + 2 NADH + 2 H+ (R00286, EC 1.1.1.22). Catalysed by UDPglucose 6-dehydrogenase: BSPT1_II0495.
D-Glucuronolactone <=> D-Glucarate. D-Glucuronolactone + NAD+ + 2 H2O <=> D-Glucarate + NADH + H+ (R02957, EC 1.2.1.3). Catalysed by aldehyde dehydrogenase (NAD+): BSPT1_II0610, BSPT1_II0967.
2,5-Dioxopentanoate <=> 2-Oxoglutarate. 2,5-Dioxopentanoate + NADP+ + H2O <=> 2-Oxoglutarate + NADPH + H+ (R00264, EC 1.2.1.3). Catalysed by aldehyde dehydrogenase (NAD+): BSPT1_II0610, BSPT1_II0967.
